# Methane metabolism - Streptomyces sp. CNQ-509
KEGG pathway strc00680
Organism: Streptomyces sp. CNQ-509 (Prokaryotes > Bacteria > Actinomycetota > Streptomyces)
Projected from a reference pathway through KEGG orthologs, so not all of it need apply to this organism.
Class: Metabolism > Energy metabolism

Methane is metabolized principally by methanotrophs and methanogens in the global carbon cycle. Methanotrophs consume methane as the only source of carbon, while methanogens produce methane as a metabolic byproduct. Methylotrophs, which are microorganisms that can obtain energy for growth by oxidizing one-carbon compounds, such as methanol and methane, are situated between methanotrophs and methanogens. Methanogens can obtain energy for growth by converting a limited number of substrates to methane under anaerobic conditions. Three types of methanogenic pathways are known: CO2 to methane, methanol to methane, and acetate to methane. Methanogens use 2-mercaptoethanesulfonate (CoM; coenzyme M) as the terminal methyl carrier in methanogenesis and have four enzymes for CoM biosynthesis. Coenzyme B-Coenzyme M heterodisulfide reductase (Hdr), requiring for the final reaction steps of methanogenic pathway, is divided into two types: cytoplasmic HdrABC in most methanogens and membrane-bound HdrED in Methanosarcina species. In methanotrophs and methyltrophs methane is oxidized to form formaldehyde, which is at the diverging point for further oxidation to CO2 for energy source and assimilation for biosynthesis. There are three pathways that convert formaldehyde to C2 or C3 compounds: serine pathway, ribulose monophosphate pathway, and xylulose monophosphate pathway. The first two pathways are found in prokaryotes and the third is found in yeast. As a special case of methylotrophs, various amines can be used as carbon sources in trimethylamine metabolism.

[Serine biosynthesis, glycerate-3P => serine (module M00020, complete in this genome)]
1. 3-Phospho-D-glycerate => 3-Phosphonooxypyruvate. 3-Phospho-D-glycerate + NAD+ <=> 3-Phosphonooxypyruvate + NADH + H+ (R01513, EC 1.1.1.95). Catalysed by D-3-phosphoglycerate dehydrogenase / 2-oxoglutarate reductase: AA958_25570, AA958_27380, AA958_27940.
2. 3-Phosphonooxypyruvate => O-Phospho-L-serine. O-Phospho-L-serine + 2-Oxoglutarate <=> 3-Phosphonooxypyruvate + L-Glutamate (R04173, EC 2.6.1.52). Catalysed by phosphoserine aminotransferase: AA958_13170.
3. O-Phospho-L-serine => L-Serine. O-Phospho-L-serine + H2O <=> L-Serine + Orthophosphate (R00582, EC 3.1.3.3). Catalysed by phosphoserine phosphatase: AA958_05090, AA958_15920.

[F420 biosynthesis, archaea (module M00378, partly present)]
1. 5-Amino-6-(1-D-ribitylamino)uracil => 5-Amino-5-(4-hydroxybenzyl)-6-(D-ribitylimino)-5,6-dihydrouracil. 5-Amino-6-(1-D-ribitylamino)uracil + L-Tyrosine + S-Adenosyl-L-methionine <=> 5-Amino-5-(4-hydroxybenzyl)-6-(D-ribitylimino)-5,6-dihydrouracil + Iminoglycine + L-Methionine + 5'-Deoxyadenosine (R12161, EC 2.5.1.147). Catalysed by FO synthase: fbiC (AA958_12800).
2. 5-Amino-5-(4-hydroxybenzyl)-6-(D-ribitylimino)-5,6-dihydrouracil => 7,8-Didemethyl-8-hydroxy-5-deazariboflavin. 5-Amino-5-(4-hydroxybenzyl)-6-(D-ribitylimino)-5,6-dihydrouracil + S-Adenosyl-L-methionine <=> 7,8-Didemethyl-8-hydroxy-5-deazariboflavin + Ammonia + L-Methionine + 5'-Deoxyadenosine (R12162, EC 4.3.1.32). Catalysed by FO synthase: fbiC.
3. New starting compound: (2S)-2-Phospholactate => (2S)-Lactyl-2-diphospho-5'-guanosine. (2S)-2-Phospholactate + GTP <=> (2S)-Lactyl-2-diphospho-5'-guanosine + Diphosphate (R09397, EC 2.7.7.68). Catalysed by 2-phospho-L-lactate/phosphoenolpyruvate guanylyltransferase: AA958_25755.
4. (2S)-Lactyl-2-diphospho-5'-guanosine + 7,8-Didemethyl-8-hydroxy-5-deazariboflavin => Coenzyme F420-0. 7,8-Didemethyl-8-hydroxy-5-deazariboflavin + (2S)-Lactyl-2-diphospho-5'-guanosine <=> Coenzyme F420-0 + GMP (R09398, EC 2.7.8.28). Catalysed by LPPG:FO 2-phospho-L-lactate transferase: AA958_11400.
5. Coenzyme F420-0 => Coenzyme F420-1. Coenzyme F420-0 + GTP + L-Glutamate <=> Coenzyme F420-1 + GDP + Orthophosphate (R09399, EC 6.3.2.31). Catalysed by dehydro coenzyme F420 reductase / coenzyme F420-0:L-glutamate ligase / coenzyme F420-1:gamma-L-glutamate ligase: AA958_11405.
6. Coenzyme F420-1 => Coenzyme F420. Coenzyme F420-1 + GTP + L-Glutamate <=> Coenzyme F420 + GDP + Orthophosphate (R09400, EC 6.3.2.34). Catalysed by dehydro coenzyme F420 reductase / coenzyme F420-0:L-glutamate ligase / coenzyme F420-1:gamma-L-glutamate ligase: AA958_11405.

[Formaldehyde assimilation, ribulose monophosphate pathway (module M00345, partly present)]
1. D-Ribulose 5-phosphate + Formaldehyde => D-arabino-Hex-3-ulose 6-phosphate. Reaction R05338. No gene is listed for this step.
2. D-arabino-Hex-3-ulose 6-phosphate => D-Fructose 6-phosphate. Reaction R05339. No gene is listed for this step.
3. D-Fructose 6-phosphate => D-Fructose 1,6-bisphosphate. ATP + D-Fructose 6-phosphate <=> ADP + D-Fructose 1,6-bisphosphate (R00756, EC 2.7.1.11). Catalysed by ATP-dependent phosphofructokinase / diphosphate-dependent phosphofructokinase: AA958_06690, AA958_25110.
4. D-Fructose 1,6-bisphosphate <=> D-Glyceraldehyde 3-phosphate. D-Fructose 1,6-bisphosphate <=> Glycerone phosphate + D-Glyceraldehyde 3-phosphate (R01068, EC 4.1.2.13). Catalysed by fructose-bisphosphate aldolase, class II: AA958_17670, AA958_19720.

[Further reactions]
* Glycine => L-Serine. 5,10-Methylenetetrahydrofolate + Glycine + H2O <=> Tetrahydrofolate + L-Serine (R00945, EC 2.1.2.1). Catalysed by glycine hydroxymethyltransferase: glyA (AA958_21850), AA958_25375.
* 2-Phospho-D-glycerate <=> Phosphoenolpyruvate. 2-Phospho-D-glycerate <=> Phosphoenolpyruvate + H2O (R00658, EC 4.2.1.11). Catalysed by enolase 1/2/3: eno (AA958_11730).
* Phosphoenolpyruvate => Oxaloacetate. Orthophosphate + Oxaloacetate <=> H2O + Phosphoenolpyruvate + CO2 (R00345, EC 4.1.1.31). Catalysed by phosphoenolpyruvate carboxylase: AA958_12025.
* Oxaloacetate => (S)-Malate. (S)-Malate + NAD+ <=> Oxaloacetate + NADH + H+ (R00342, EC 1.1.1.37). Catalysed by malate dehydrogenase: AA958_21755.
* 5,10-Methylenetetrahydromethanopterin => 5-Methyl-5,6,7,8-tetrahydromethanopterin. 5,10-Methylenetetrahydromethanopterin + Reduced coenzyme F420 <=> 5-Methyl-5,6,7,8-tetrahydromethanopterin + Coenzyme F420 (R04464, EC 1.5.98.2). Catalysed by 5,10-methylenetetrahydromethanopterin reductase: AA958_24575.
* Acetate <=> Acetyl phosphate. ATP + Acetate <=> ADP + Acetyl phosphate (R00315, EC 2.7.2.1). Catalysed by acetate kinase: AA958_25100.
* Acetyl phosphate <=> Acetyl-CoA. Acetyl-CoA + Orthophosphate <=> CoA + Acetyl phosphate (R00230, EC 2.3.1.8). Catalysed by phosphate acetyltransferase: AA958_25105.
* Acetate <=> Acetyl-CoA. ATP + Acetate + CoA <=> AMP + Diphosphate + Acetyl-CoA (R00235, EC 6.2.1.1). Catalysed by acetyl-CoA synthetase: AA958_14395, AA958_28320.
* D-Glyceraldehyde 3-phosphate => (5-Formylfuran-3-yl)methyl phosphate. (5-Formylfuran-3-yl)methyl phosphate + Orthophosphate + 2 H2O <=> 2 D-Glyceraldehyde 3-phosphate (R10935, EC 4.2.3.153). Catalysed by (5-formylfuran-3-yl)methyl phosphate synthase: AA958_00285.
* (2R)-3-Sulfolactate => 3-Sulfopyruvate. (2R)-3-Sulfolactate + NAD+ <=> 3-Sulfopyruvate + NADH + H+ (R07136, EC 1.1.1.37). Catalysed by malate dehydrogenase: AA958_21755.
* D-Fructose 1,6-bisphosphate => D-Fructose 6-phosphate. D-Fructose 1,6-bisphosphate + H2O <=> D-Fructose 6-phosphate + Orthophosphate (R00762, EC 3.1.3.11). Catalysed by fructose-1,6-bisphosphatase II: AA958_22680.
* L-Serine => 5,10-Methylenetetrahydromethanopterin. L-Serine + 5,6,7,8-Tetrahydromethanopterin <=> 5,10-Methylenetetrahydromethanopterin + Glycine + H2O (R09099, EC 2.1.2.1). Catalysed by glycine hydroxymethyltransferase: glyA, AA958_25375.
* 2-Phospho-D-glycerate <=> 3-Phospho-D-glycerate (R01518, EC 5.4.2.11, 5.4.2.12). Catalysed by 2,3-bisphosphoglycerate-dependent phosphoglycerate mutase: AA958_13490; 2,3-bisphosphoglycerate-independent phosphoglycerate mutase: AA958_29480.
* Phosphoenolpyruvate => Enolpyruvoyl-2-diphospho-5'-guanosine. Phosphoenolpyruvate + GTP <=> Enolpyruvoyl-2-diphospho-5'-guanosine + Diphosphate (R12646, EC 2.7.7.105). Catalysed by 2-phospho-L-lactate/phosphoenolpyruvate guanylyltransferase: AA958_25755.
* Enolpyruvoyl-2-diphospho-5'-guanosine + 7,8-Didemethyl-8-hydroxy-5-deazariboflavin => Dehydro coenzyme F420-0. Enolpyruvoyl-2-diphospho-5'-guanosine + 7,8-Didemethyl-8-hydroxy-5-deazariboflavin <=> GMP + Dehydro coenzyme F420-0 (R12648, EC 2.7.8.28). Catalysed by LPPG:FO 2-phospho-L-lactate transferase: AA958_11400.
* Dehydro coenzyme F420-0 => Coenzyme F420-0. Coenzyme F420-0 + FMN <=> Dehydro coenzyme F420-0 + Reduced FMN (R12720, EC 1.3.8.17). Catalysed by dehydro coenzyme F420 reductase / coenzyme F420-0:L-glutamate ligase / coenzyme F420-1:gamma-L-glutamate ligase: AA958_11405.
* Formate => CO2. Formate + NAD+ <=> H+ + CO2 + NADH (R00519, EC 1.17.1.9). Catalysed by formate dehydrogenase major subunit: AA958_17415.
* S-(Hydroxymethyl)glutathione => S-Formylglutathione. S-(Hydroxymethyl)glutathione + NAD+ <=> S-Formylglutathione + NADH + H+ (R06983, EC 1.1.1.284). Catalysed by S-(hydroxymethyl)glutathione dehydrogenase / alcohol dehydrogenase: AA958_04590.

[Compounds on the reference map, across all species]
CO2; Pyruvate; Acetyl-CoA; Acetate; Oxaloacetate; Glycine; Glyoxylate; Formate; L-Serine; Formaldehyde; Phosphoenolpyruvate; L-Tyrosine; D-Fructose 6-phosphate; Tetrahydrofolate; Glycerone phosphate; D-Glyceraldehyde 3-phosphate; Methanol; 5,10-Methylenetetrahydrofolate; (S)-Malate; Hydroxypyruvate; Glycerone; 3-Phospho-D-glycerate; D-Ribulose 5-phosphate; Methylamine; Acetyl phosphate; D-Xylulose 5-phosphate; CO; D-Glycerate; 2-Oxoadipate; D-Fructose 1,6-bisphosphate; Tyramine; Dimethylamine; Trimethylamine; Sulfoacetaldehyde; 2-Phospho-D-glycerate; Methanofuran; Coenzyme F420; Formylmethanofuran; O-Phospho-L-serine; S-Formylglutathione; N-Methyl-L-glutamate; Reduced coenzyme F420; Trimethylamine N-oxide; 5,6,7,8-Tetrahydromethanopterin; 5-Formyl-5,6,7,8-tetrahydromethanopterin; Methane; 3-Phosphonooxypyruvate; Coenzyme M; 2-(Methylthio)ethanesulfonate; 5,10-Methenyltetrahydromethanopterin; L-Malyl-CoA; 5,10-Methylenetetrahydromethanopterin; 5-Methyl-5,6,7,8-tetrahydromethanopterin; Coenzyme B; 5-Amino-6-(1-D-ribitylamino)uracil; Coenzyme M 7-mercaptoheptanoylthreonine-phosphate heterodisulfide; 3-Sulfopyruvate; D-arabino-Hex-3-ulose 6-phosphate; (2R)-O-Phospho-3-sulfolactate; (2R)-3-Sulfolactate; S-(Hydroxymethyl)glutathione; (R)-(Homo)2-citrate; 2-Oxopimelate; 2-Oxosuberate; 7-Oxoheptanoic acid; 7-Mercaptoheptanoic acid; 7-Mercaptoheptanoylthreonine; (-)-threo-Iso(homo)2-citrate; (R)-(Homo)3-citrate; (-)-threo-Iso(homo)3-citrate; 5-Methyl-H4SPT; Tetrahydrosarcinapterin; Coenzyme F420-3; Coenzyme F420-1; Coenzyme F420-0; 7,8-Didemethyl-8-hydroxy-5-deazariboflavin; (2S)-Lactyl-2-diphospho-5'-guanosine; (2S)-2-Phospholactate; cis-(Homo)2-aconitate; cis-(Homo)3-aconitate; gamma-Glutamyltyramine; (5-Formylfuran-3-yl)methyl phosphate; [5-(Aminomethyl)furan-3-yl]methyl phosphate; [5-(Aminomethyl)furan-3-yl]methyl diphosphate; (4-{4-[2-(gamma-L-Glutamylamino)ethyl]phenoxymethyl}furan-2-yl)methanamine; 5-Amino-5-(4-hydroxybenzyl)-6-(D-ribitylimino)-5,6-dihydrouracil; Dehydro coenzyme F420-0; Enolpyruvoyl-2-diphospho-5'-guanosine

[Modules complete in this genome]
* Serine biosynthesis, glycerate-3P => serine (M00020)

[Related pathways]
* Glycolysis / Gluconeogenesis; Pentose phosphate pathway; Glycine, serine and threonine metabolism; Lysine biosynthesis; Glyoxylate and dicarboxylate metabolism; Other carbon fixation pathways; Riboflavin metabolism; Folate biosynthesis; Nitrogen metabolism; Sulfur metabolism
